One subsystem of bin40.fa_assembly.RAST.mdl (vicru93/Community-scale-metabolic-modelling-in-AD), a genome-scale metabolic model of an organism or community that the file does not name: 3 reactions and 1 gene.
The model file names no subsystems; reactions are grouped by the subsystem or pathway that their identifiers have in BiGG, VMH, KEGG or MetaCyc, so a group may be only a fragment of its pathway.

- ATP + L-Aspartate + [L-4-(L-arginin-2-N-yl)aspartate]3 → ADP + Phosphate + H+ + cyanophycin primer-L-aspartate in the cytosol. [c0] (EC 6.3.2.29), encoded by bin40.fa_assembly.RAST.CDS.390.
- ATP + L-Arginine + cyanophycin primer-L-aspartate ⇌ ADP + Phosphate + [L-4-(L-arginin-2-N-yl)aspartic acid]n in the cytosol. [c0] (EC 6.3.2.30), encoded by bin40.fa_assembly.RAST.CDS.390.
- ATP + L-Aspartate + [L-4-(L-arginin-2-N-yl)aspartic acid]n ⇌ ADP + Phosphate + Cyanophycin-aspartate in the cytosol. CphA (ambiguous) (EC 6.3.2.29), encoded by bin40.fa_assembly.RAST.CDS.390.

Subsystem: cyanophycin metabolism